Purine catabolism in Salmonella enterica subsp enterica serovar Typhi str P stx 12
Subsystem of AGORA2 Salmonella enterica subsp enterica serovar Typhi str P stx 12, a genome-scale metabolic model of Salmonella enterica subsp enterica serovar Typhi str P stx 12, version 2.01. It holds 17 reactions and 21 genes.

1. 5aizc decarboxylase (5AIZCDC), EC 4.1.1.21
   5-amino-1-(5-phospho-D-ribosyl)imidazole-4-carboxylate + H+ → 5-amino-1-(5-phospho-D-ribosyl)imidazole + CO2  (cytosol)
   Genes: (STBHUCCB_RS11860 and STBHUCCB_RS11855) or STBHUCCB_RS11860 or STBHUCCB_RS11855

2. 5-Hydroxyisourate amidohydrolase (5HISAH)
   5-Hydroxyisourate + H2O ⇌ 5-Hydroxy-2-oxo-4-ureido-2,5-dihydro-1H-imidazole-5-carboxylate + H+  (cytosol)
   Genes: WP_000126592.1 or STBHUCCB_RS08950 or WP_000459938.1

3. Adenosine Deaminase (ADA), EC 3.5.4.4
   Adenosine + H2O + H+ → Inosine + Ammonium  (cytosol)
   Genes: WP_000565566.1 or STBHUCCB_RS06810

4. Purine-Nucleoside Phosphorylase (Inosine) (PUNP5), EC 2.4.2.1, 2.4.2.15
   Inosine + phosphate ⇌ Hypoxanthine + alpha-D-Ribose 1-phosphate  (cytosol)
   Genes: STBHUCCB_RS23400 or STBHUCCB_RS02215 or (WP_001119752.1 or WP_000224864.1)

5. Purine-Nucleoside Phosphorylase (Deoxyinosine) (PUNP6), EC 2.4.2.1, 2.4.2.4
   Deoxyinosine + phosphate ⇌ 2-Deoxy-D-ribose 1-phosphate + Hypoxanthine  (cytosol)
   Genes: STBHUCCB_RS23400 or STBHUCCB_RS02215 or (WP_000224864.1 or WP_001119752.1)

6. Purine-Nucleoside Phosphorylase (Deoxyadenosine) (PUNP2), EC 2.4.2.1
   2-deoxyadenosine + phosphate ⇌ 2-Deoxy-D-ribose 1-phosphate + Adenine  (cytosol)
   Genes: STBHUCCB_RS23400 or STBHUCCB_RS02215 or (WP_000224864.1 or WP_001119752.1)

7. Purine-Nucleoside Phosphorylase (Deoxyguanosine) (PUNP4), EC 2.4.2.1, 2.4.2.4
   Deoxyguanosine + phosphate ⇌ 2-Deoxy-D-ribose 1-phosphate + Guanine  (cytosol)
   Genes: STBHUCCB_RS23400 or STBHUCCB_RS02215 or (WP_000224864.1 or WP_001119752.1)

8. Guanine Deaminase (GUAD), EC 3.5.4.3
   Guanine + H2O + H+ → Ammonium + Xanthine  (cytosol)
   Genes: STBHUCCB_RS06810 or WP_000565566.1

9. Xanthine phosphoribosyltransferase, reversible (XPPTr), EC 2.4.2.22, 2.4.2.8
   Diphosphate + Xanthosine 5-phosphate ⇌ 5-Phospho-alpha-D-ribose 1-diphosphate + Xanthine  (cytosol)
   Genes: STBHUCCB_RS00880 or STBHUCCB_RS12885 or WP_001292018.1

10. Purine-Nucleoside Phosphorylase (Guanosine) (PUNP3), EC 2.4.2.1, 2.4.2.15
   Guanosine + phosphate ⇌ Guanine + alpha-D-Ribose 1-phosphate  (cytosol)
   Genes: STBHUCCB_RS23400 or STBHUCCB_RS02215 or (WP_000224864.1 or WP_001119752.1)

11. Purine nucleoside:orthophosphate ribosyltransferase (PNSDOPRT)
   Nebularine + phosphate ⇌ Purine + alpha-D-Ribose 1-phosphate  (cytosol)
   Genes: WP_001119752.1 or WP_000224864.1

12. adenosine hydrolase (ADNUC), EC 3.2.2.8
   Adenosine + H2O → Adenine + D-ribose  (cytosol)
   Genes: STBHUCCB_RS00260

13. allantoinase (ALLTN), EC 3.5.2.5
   Allantoin + H2O → allantoate + H+  (cytosol)
   Genes: STBHUCCB_RS11910

14. Allantoate amidinohydrolase (ALLTAH), EC 3.5.3.4
   allantoate + H2O ⇌ (-)-Ureidoglycolate + Urea  (cytosol)
   Genes: WP_000195673.1

15. ureidoglycolate dehydrogenase (URDGLYCD), EC 1.1.1.154
   NAD+ + (-)-Ureidoglycolate → H+ + NADH + Oxalureate  (cytosol)
   Genes: (STBHUCCB_RS11885 or WP_000703940.1) or (WP_000703940.1 or STBHUCCB_RS11885)

16. (S)-urdglyc[c]:nad[c]P+ oxidoreductase (URDGLYCR), EC 1.1.1.154
   NADP+ + (-)-Ureidoglycolate ⇌ H+ + NADPH + Oxalureate  (cytosol)
   Genes: (WP_000703940.1 or STBHUCCB_RS11885) or (STBHUCCB_RS11885 or WP_000703940.1)

17. 5-Nucleotidase (IMP) (NTD11), EC 3.1.3.5, 3.1.3.99
   H2O + IMP → Inosine + phosphate  (cytosol)
   Genes: STBHUCCB_RS17865 or STBHUCCB_RS00170

Genes: STBHUCCB_RS11860, STBHUCCB_RS11855, WP_000126592.1, STBHUCCB_RS08950, WP_000459938.1, WP_000565566.1, STBHUCCB_RS06810, STBHUCCB_RS00260, WP_000195673.1, STBHUCCB_RS11910, STBHUCCB_RS17865, STBHUCCB_RS00170, WP_001119752.1, WP_000224864.1, STBHUCCB_RS23400, STBHUCCB_RS02215, STBHUCCB_RS11885, WP_000703940.1, STBHUCCB_RS00880, STBHUCCB_RS12885, WP_001292018.1